One subsystem of SRR22360821_bin.11 (ParkinsonLab/Chicken_microbiome), a genome-scale metabolic model of an organism or community that the file does not name: 9 reactions and 1 gene.

- H+ + ADP + Phosphoenolpyruvate => ATP + Pyruvate in the cytosol. ATP:pyruvate 2-O-phosphotransferase (EC 2.7.1.40), encoded by k141_101738_5037_3634. KEGG R00200; MetaNetX MNXR103371.
- H+ + Phosphoenolpyruvate + GDP => Pyruvate + GTP in the cytosol. GTP:pyruvate 2-O-phosphotransferase (EC 2.7.1.40), encoded by k141_101738_5037_3634. KEGG R00430; MetaNetX MNXR100460.
- H+ + Phosphoenolpyruvate + CDP => Pyruvate + CTP in the cytosol. CTP:pyruvate 2-O-phosphotransferase (EC 2.7.1.40), encoded by k141_101738_5037_3634. KEGG R00572; MetaNetX MNXR103373.
- H+ + UDP + Phosphoenolpyruvate => Pyruvate + UTP in the cytosol. UTP:pyruvate 2-O-phosphotransferase (EC 2.7.1.40), encoded by k141_101738_5037_3634. KEGG R00659; MetaNetX MNXR103372.
- H+ + Phosphoenolpyruvate + IDP => Pyruvate + ITP in the cytosol. ITP:pyruvate 2-O-phosphotransferase (EC 2.7.1.40), encoded by k141_101738_5037_3634. KEGG R00724; MetaNetX MNXR103374.
- H+ + Phosphoenolpyruvate + dADP => Pyruvate + dATP in the cytosol. dATP:pyruvate 2-O-phosphotransferase (EC 2.7.1.40), encoded by k141_101738_5037_3634. KEGG R01138; MetaNetX MNXR97145.
- 2-Phospho-D-glycerate <=> 3-Phosphoglycerate in the cytosol. 2-Phospho-D-glycerate 2,3-phosphomutase (EC 5.4.2.12), no gene assigned. KEGG R01518; MetaNetX MNXR102547.
- H+ + Phosphoenolpyruvate + dGDP => Pyruvate + dGTP in the cytosol. dGTP:pyruvate 2-O-phosphotransferase (EC 2.7.1.40), encoded by k141_101738_5037_3634. KEGG R01858; MetaNetX MNXR95613.
- H+ + Phosphoenolpyruvate + NDP => Pyruvate + NTP in the cytosol. NTP:pyruvate O2-phosphotransferase (EC 2.7.1.40), encoded by k141_101738_5037_3634. KEGG R02320; MetaNetX MNXR107441.

Subsystem: BIFIDOSHUNT2